AGORA2 Enterococcus faecium E1904: Ubiquinone and other terpenoid-quinone biosynthesis
Organism: Enterococcus faecium E1904
20 reactions and 2 genes.

- chorismate ⇌ Isochorismate in the cytosol. isochorismate synthase (EC 5.4.99.6), no gene assigned.
- 2-Oxoglutarate + H+ + Isochorismate ⇌ 2-Succinyl-6-hydroxy-2,4-cyclohexadiene-1-carboxylate + CO2 + Pyruvate in the cytosol. 2 succinyl 6 hydroxy 2 4 cyclohexadiene 1 carboxylate synthase (EC 4.2.99.20, 2.2.1.9), no gene assigned.
- 2-Succinyl-6-hydroxy-2,4-cyclohexadiene-1-carboxylate → H2O + o-Succinylbenzoate in the cytosol. O-succinylbenzoate-CoA synthase (EC 4.2.1.-), no gene assigned.
- ATP + CoA + o-Succinylbenzoate → AMP + Diphosphate + O-Succinylbenzoyl-CoA in the cytosol. o-succinylbenzoate-CoA ligase (EC 6.2.1.26), no gene assigned.
- H+ + O-Succinylbenzoyl-CoA → 1,4-Dihydroxy-2-naphthoyl-CoA + H2O in the cytosol. 1,4-dihydroxy-2-naphthoyl-CoA synthase, no gene assigned.
- 1,4-Dihydroxy-2-naphthoyl-CoA + H2O → CoA + 1,4-Dihydroxy-2-naphthoate + H+ in the cytosol. 1,4-dihydroxy-2-naphthoyl-CoA hydrolase, no gene assigned.
- 1,4-Dihydroxy-2-naphthoate + all-trans-Octaprenyl diphosphate → 2-Demethylmenaquinone 8 + CO2 + H+ + Diphosphate in the cytosol. 1,4-dihydroxy-2-naphthoate octaprenyltransferase, no gene assigned.
- 2-Demethylmenaquinone 8 + S-Adenosyl-L-methionine ⇌ S-Adenosyl-L-homocysteine + H+ + Menaquinone 8 in the cytosol. S-adenosylmethione:2-demthylmenaquinone methyltransferase (menaquinone 8), no gene assigned.
- S-Adenosyl-L-homocysteine + Menaquinol 7 + NADP+ → 2-Demethylmenaquinone 7 + S-Adenosyl-L-methionine + NADPH in the cytosol. S-adenosylmethione,2-demthylmenaquinone methyltransferase (menaquinone 7), no gene assigned.
- 2-Demethylmenaquinone 7 + CO2 + NADH + Diphosphate → 1,4-Dihydroxy-2-naphthoate + all-trans-Heptaprenyl diphosphate + NAD+ in the cytosol. 1,4-dihydroxy-2-naphthoate polyprenyltransferase (EC 2.5.1.74), no gene assigned.
- 1,4-Dihydroxy-2-naphthoate + H+ + all-trans-Octaprenyl diphosphate → 2-Demethylmenaquinol 8 + CO2 + Diphosphate in the cytosol. 1,4-dihydroxy-2-naphthoate octaprenyltransferase (EC 2.5.1.74), no gene assigned.
- 2-Demethylmenaquinol 8 + S-Adenosyl-L-methionine → S-Adenosyl-L-homocysteine + H+ + Menaquinol 8 in the cytosol. S-adenosylmethione:2-demthylmenaquinole methyltransferase (menaquinone 8) (EC 2.1.1.163), no gene assigned.
- 2-Octaprenyl-3-methyl-5-hydroxy-6-methoxy-1,4-benzoquinol + S-Adenosyl-L-methionine → S-Adenosyl-L-homocysteine + H+ + Ubiquinol-8 in the cytosol. 3-Dimethylubiquinonol 3-methyltransferase (EC 2.1.1.64), no gene assigned.
- 2-Octaprenyl-6-methoxy-1,4-benzoquinol + S-Adenosyl-L-methionine → 2-Octaprenyl-3-methyl-6-methoxy- 1,4-benzoquinol + S-Adenosyl-L-homocysteine + H+ in the cytosol. 2-Octaprenyl-6-methoxy-benzoquinol methylase (EC 2.1.1.201), no gene assigned.
- 2-Octaprenyl-3-methyl-6-methoxy- 1,4-benzoquinol + 2 ATP + 3 H2O + NAD+ → 2-Octaprenyl-3-methyl-5-hydroxy-6-methoxy-1,4-benzoquinol + 2 ADP + 3 H+ + NADH + 2 phosphate in the cytosol. 2-Octaprenyl-3-methyl-6-methoxy-1,4-benzoquinol hydroxylase (anaerobic) (EC 1.14.13.-), no gene assigned.
- O-Succinylbenzoyl-CoA → CoA + 1,4-Dihydroxy-2-naphthoate in the cytosol. naphthoate synthase (EC 4.1.3.36), no gene assigned.
- 2-Oxoglutarate + H+ + Isochorismate → 2-Succinyl-5-enolpyruvyl-6-hydroxy-3-cyclohexene-1-carboxylate + CO2 in the cytosol. 2-succinyl-5-enolpyruvyl-6-hydroxy-3-cyclohexene-1-carboxylic-acid synthase (EC 2.2.1.9), encoded by 1138915.3.2708.peg.
- 2-Octaprenyl-6-methoxyphenol + 2 ATP + 3 H2O + NAD+ → 2-Octaprenyl-6-methoxy-1,4-benzoquinol + 2 ADP + 3 H+ + NADH + 2 phosphate in the cytosol. 2-octaprenyl-6-methoxyphenol hydroxylase (anaerobic) (EC 1.14.13.-), no gene assigned.
- 3-Octaprenyl-4-hydroxybenzoate + H+ → 2-Octaprenylphenol + CO2 in the cytosol. Octaprenyl-hydroxybenzoate decarboxylase (EC 4.1.1.-), encoded by 1138915.3.1655_6.peg.
- 2-Octaprenylphenol + 2 ATP + 3 H2O + NAD+ → 2-Octaprenyl-6-hydroxyphenol + 2 ADP + 3 H+ + NADH + 2 phosphate in the cytosol. 2-Octaprenylphenol hydroxylase (anaerobic), no gene assigned.